D-galactosamine and N-acetyl-D-galactosamine degradation in an organism or community that the file does not name
Subsystem of HS (PaulineGHG/aucomana), a genome-scale metabolic model of an organism or community that the file does not name. It holds 4 reactions and 8 genes.

- H2O + N-acetyl-D-galactosamine 6-phosphate -> D-galactosamine 6-phosphate + acetate in the cytosol. N-acetylglucosamine-6-phosphate deacetylase, encoded by (EcHS_A0721) or (EcHS_A3327).
- D-galactosamine 6-phosphate + H2O -> D-tagatofuranose 6-phosphate + ammonium in the cytosol. rxn11877, encoded by EcHS_A3328.
- D-tagatofuranose 6-phosphate + ATP -> H+ + D-tagatofuranose 1,6-bisphosphate + ADP in the cytosol. putative tagatose-6-phosphate kinase, encoded by (EcHS_A3322) or (EcHS_A2231).
- D-tagatofuranose 1,6-bisphosphate -> glycerone phosphate + D-glyceraldehyde 3-phosphate in the cytosol. D-tagatose-bisphosphate aldolase, class II, non-catalytic subunit, encoded by (EcHS_A2232) or (EcHS_A3322) or (EcHS_A2231) or (EcHS_A3329) or (EcHS_A4105).

Genes: EcHS_A0721, EcHS_A3327, EcHS_A3328, EcHS_A2232, EcHS_A3322, EcHS_A2231, EcHS_A3329, EcHS_A4105